KBase model GCF_000013005.1: Fructose and mannose metabolism
Organism: Erythrobacter litoralis HTCC2594
4 reactions and 4 genes.
The model file names no subsystems; reactions are grouped by the subsystem or pathway that their identifiers have in BiGG, VMH, KEGG or MetaCyc, so a group may be only a fragment of its pathway.

1. GDP-L-fucose:NADP+ 4-oxidoreductase (3,5-epimerizing) (rxn03962_c0), EC 1.1.1.271
   NADP + GDP-L-fucose <-> NADPH + H+ + GDP-4-dehydro-D-rhamnose  (cytosol)
   Genes: EL2594_RS13245

2. D-Mannose 6-phosphate 1,6-phosphomutase (rxn01329_c0), EC 5.4.2.8
   D-mannose-6-phosphate <-> D-Mannose1-phosphate  (cytosol)
   Genes: EL2594_RS13505

3. GDP:D-mannose-1-phosphate guanylyltransferase (rxn00640_c0), EC 2.7.7.22
   GDP + D-Mannose1-phosphate <-> Phosphate + GDP-mannose  (cytosol)
   Genes: EL2594_RS13215

4. GDP-mannose 4,6-hydro-lyase (GDP-4-dehydro-6-deoxy-D-mannose-forming) (rxn00642_c0), EC 4.2.1.47
   GDP-mannose -> H2O + GDP-4-dehydro-D-rhamnose  (cytosol)
   Genes: EL2594_RS13205